One subsystem of Path2Models BMID000000142368, a genome-scale metabolic model of Streptococcus dysgalactiae subsp. equisimilis RE378: 3 reactions and 3 genes.
The model assigns no subsystems; reactions are grouped by the KEGG pathway of their KEGG reaction, so a group may be only a fragment of its pathway. Arrows are two-way because the pipeline did not curate directions.

- 2 H(+) + succinate(2-) + NADPH <=> 4-oxobutanoate + H2O + NADP(+) in the intracellular. Succinate-semialdehyde:NADP+ oxidoreductase (EC 1.2.1.16, 1.2.1.79), encoded by GGS_1092.
- 2 H(+) + NADH(2-) + succinate(2-) <=> 4-oxobutanoate + H2O + NAD(+) in the intracellular. Succinate-semialdehyde:NAD+ oxidoreductase (EC 1.2.1.16, 1.2.1.24), encoded by GGS_1092.
- 3,4-dihydroxyphenylethyleneglycol + NAD(+) <=> H(+) + NADH(2-) + 3,4-dihydroxymandelaldehyde in the intracellular. 3,4-dihydroxyphenylethyleneglycol:NAD+ oxidoreductase (EC 1.1.1.1), encoded by GGS_0059 or GGS_0060.

Subsystem: Tyrosine metabolism